reduced_model_WT_P2_Bio143 (LewisLabUCSD/iCHO3K): STARCH AND SUCROSE METABOLISM
Organism: an organism or community that the file does not name
11 reactions and 8 genes.

- 8 udpglucose + tyr-194 of apo-glycogenin protein (primer for glycogen synthesis) -> 8 H+ + 8 udp c9h11n2o12p2 + primed glycogenin (glycogenin-8[1,4-glc]) in the cytosol. glycogenin self-glucosylation, encoded by (Gyg1 and Gys2) or (Gyg1 and Gys1).
- 3 udpglucose + primed glycogenin (glycogenin-8[1,4-glc]) -> 3 H+ + 3 udp c9h11n2o12p2 + glycogen, structure 1 (glycogenin-11[1,4-glc]) in the cytosol. glycogen synthase (ggn -> glygn1), encoded by (Gyg1 and Gys2) or (Gyg1 and Gys1).
- glycogen, structure 1 (glycogenin-11[1,4-glc]) -> glycogen, structure 2 (glycogenin-1,6-{7[1,4-glc], 4[1,4-glc]}) in the cytosol. 1,4-alpha-glucan branching enzyme (glygn1 -> glygn2), encoded by Gbe1.
- 2 h2o + maltononaose -> maltoheptaose + 2 d-glucose in the extracellular space. Alpha-Amylase, encoded by LOC100766318 or LOC100767001.
- h2o + maltoheptaose -> d-glucose + maltohexaose in the extracellular space. Alpha-Amylase (EC 3.2.1.20), encoded by LOC100766318 or LOC100767001.
- h2o + maltohexaose -> d-glucose + maltopentaose in the extracellular space. Alpha-Amylase (EC 3.2.1.20), encoded by LOC100766318 or LOC100767001.
- h2o + maltopentaose -> d-glucose + maltotetraose in the extracellular space. Alpha-Amylase (EC 3.2.1.20, 3.2.1.74), encoded by LOC100766318 or LOC100767001.
- h2o + maltotetraose -> maltotriose c18h32o16 + d-glucose in the extracellular space. Alpha-Amylase, encoded by LOC100766318 or LOC100767001.
- h2o + maltotriose c18h32o16 -> d-glucose + maltose c12h22o11 in the lysosome. Maltodextrin glucosidase (maltotriose), lysosome (EC 3.2.1.20), encoded by Gaa.
- h2o + maltose c12h22o11 -> 2 d-glucose in the lysosome. alpha-glucosidase, lysosomal (EC 3.2.1.20), encoded by Gaa.
- h2o + 2 NAD+ + udpglucose -> 3 H+ + 2 NADH + udp-d-glucuronate in the cytosol. UDPglucose 6-dehydrogenase (EC 1.1.1.22), encoded by LOC100767827.

Genes: Gyg1, Gys2, Gys1, Gbe1, LOC100766318, LOC100767001, Gaa, LOC100767827